Lactobacillus gasseri strain 505 (Tjmoutinho/Lactobacillus): Cysteine and methionine metabolism
Organism: Lactobacillus gasseri
4 reactions and 6 genes.
The model file names no subsystems; reactions are grouped by the subsystem or pathway that their identifiers have in BiGG, VMH, KEGG or MetaCyc, so a group may be only a fragment of its pathway.

- H2O + 5-Methylthioadenosine ⇌ Adenine + 5-Methylthio-D-ribose in the cytosol. Methylthioadenosine methylthioribohydrolase (EC 3.2.2.16, 3.2.2.9), encoded by 1596__SBML_DOT&SBML_DOT__peg_._438 and 1596__SBML_DOT&SBML_DOT__peg_._438.
- H2O + S-Adenosyl-homocysteine ⇌ Adenine + S-Ribosylhomocysteine in the cytosol. S-Adenosyl-L-homocysteine homocysteinylribohydrolase (EC 3.2.2.9), encoded by 1596__SBML_DOT&SBML_DOT__peg_._438 and 1596__SBML_DOT&SBML_DOT__peg_._438.
- H2O + ATP + L-Methionine → Phosphate + PPi + S-Adenosyl-L-methionine + H+ in the cytosol. ATP:L-methionine S-adenosyltransferase (EC 2.5.1.6), encoded by 1596__SBML_DOT&SBML_DOT__peg_._1295.
- NAD + 3-Mercaptolactate ⇌ NADH + H+ + Mercaptopyruvate in the cytosol. 3-Mercaptolactate:NAD+ oxidoreductase (EC 1.1.1.27), encoded by 1596__SBML_DOT&SBML_DOT__peg_._1100 or 1596__SBML_DOT&SBML_DOT__peg_._1536 or 1596__SBML_DOT&SBML_DOT__peg_._1744 or 1596__SBML_DOT&SBML_DOT__peg_._1861.

Genes: 1596__SBML_DOT&SBML_DOT__peg_._438, 1596__SBML_DOT&SBML_DOT__peg_._1295, 1596__SBML_DOT&SBML_DOT__peg_._1100, 1596__SBML_DOT&SBML_DOT__peg_._1536, 1596__SBML_DOT&SBML_DOT__peg_._1744, 1596__SBML_DOT&SBML_DOT__peg_._1861